Pyruvate metabolism in Aeromonas hydrophila 259
Subsystem of AGORA2 Aeromonas hydrophila 259, a genome-scale metabolic model of Aeromonas hydrophila 259, version 2.01. It holds 25 reactions and 53 genes.

reaction | equation | compartment | EC | gene rule | PMID
aldehyde dehydrogenase (aminoacetaldehyde, nad[c]) | Aminoacetaldehyde + Water + Nicotinamide adenine dinucleotide <=> Glycine + 2 proton + Nicotinamide adenine dinucleotide - reduced | cytosol | 1.2.1.3 | F882_RS0113300 or F882_RS0100390 or WP_026141764.1 or F882_RS0120440 | -
Acyl-CoA hydrolase | Acyl coenzyme A + Water <=> R total + Coenzyme A + 2 proton | cytosol | - | F882_RS0105950 | -
(R)-Acetoin racemase | (R)-Acetoin <=> (S)-Acetoin | cytosol | - | WP_010633199.1 or F882_RS0111555 | -
2-Oxogluterate synthase | Carbon dioxide + Nicotinamide adenine dinucleotide - reduced + Succinyl-CoA => 2-Oxoglutarate + Coenzyme A + Nicotinamide adenine dinucleotide | cytosol | 1.2.4.2, 1.8.1.4, 2.3.1.61 | F882_RS0115555 or F882_RS0115550 or WP_026141710.1 | -
alcohol dehydrogenase (glycerol) | D-Glyceraldehyde + proton + Nicotinamide adenine dinucleotide - reduced <=> Glycerol + Nicotinamide adenine dinucleotide | cytosol | 1.1.1.1 | (WP_017786089.1 or WP_017783856.1 or F882_RS0102480 or WP_017784855.1 or F882_RS0100375 or F882_RS0121225) or WP_026141773.1 | -
Alcohol Dehydrogenase (L-Lactaldehyde) | (S)-lactaldehyde + Nicotinamide adenine dinucleotide => proton + methylglyoxal + Nicotinamide adenine dinucleotide - reduced | cytosol | 1.1.1.21, 1.1.1.6 | WP_026141773.1 | -
Lactoylglutathione Lyase | Reduced glutathione + methylglyoxal => (R)-S-lactoylglutathionate(1-) | cytosol | 4.4.1.5 | F882_RS0109610 or WP_017764205.1 | -
Hydroxyacylglutathione Hydrolase | Water + (R)-S-lactoylglutathionate(1-) => Reduced glutathione + proton + D-lactate | cytosol | 3.1.2.6 | WP_017783890.1 or F882_RS0100690 | -
D-Lactate dehydrogenase irreversible | 2 Ferricytochrome c + D-lactate => 2 Ferrocytochrome C + 2 proton + Pyruvate | cytosol | 1.1.2.4, 1.1.2.5 | F882_RS0103860 | -
2-aceto-2-hydroxybutanoate synthase | 2-Oxobutanoate + proton + Pyruvate => (S)-2-Aceto-2-hydroxybutanoate + Carbon dioxide | cytosol | 2.2.1.6 | WP_017786167.1 or WP_005306810.1 or WP_017784042.1 | -
D-Lactate Dehydrogenase | D-lactate + Nicotinamide adenine dinucleotide <=> proton + Nicotinamide adenine dinucleotide - reduced + Pyruvate | cytosol | 1.1.1.28 | F882_RS0103860 or F882_RS0103860 | -
pyruvate formate lyase | Coenzyme A + Pyruvate => Acetyl-CoA + Formate | cytosol | 2.3.1.54 | (F882_RS0115490 or F882_RS0101375 or F882_RS0111815) or (F882_RS0106285 or F882_RS0101380) | -
acetaldehyde dehydrogenase (acetylating) | Acetaldehyde + Coenzyme A + Nicotinamide adenine dinucleotide <=> Acetyl-CoA + proton + Nicotinamide adenine dinucleotide - reduced | cytosol | 1.2.1.10 | F882_RS0102480 | -
Acetyl-CoA:carbon-dioxide ligase (ADP-forming) | Acetyl-CoA + Carboxybiotin-carboxyl-carrier protein => Holocarboxylase (biotin covalent bound to Lys residue of apoC) + Malonyl-CoA | cytosol | 6.4.1.2 | F882_RS0109985 and F882_RS0102035 | -
Pyruvate-flavodoxin oxidoreductase (EC 1.2.7.-) | Acetyl-CoA + Carbon dioxide + Reduced ferredoxin <=> Coenzyme A + Oxidized ferredoxin + proton + Pyruvate | cytosol | 1.2.7.1 | F882_RS0100320 or F882_RS0111610 | -
phosphotransacetylase | Acetyl-CoA + hydrogenphosphate <=> Acetyl phosphate + Coenzyme A | cytosol | 2.3.1.8 | F882_RS0104840 or WP_017763828.1 | -
acetate kinase | Acetate + ATP <=> Acetyl phosphate + ADP | cytosol | 2.7.2.1 | F882_RS0119505 or WP_005304335.1 or F882_RS0104845 or WP_017785893.1 | -
acylphosphatase (2) | Acetyl phosphate + Water => Acetate + proton + hydrogenphosphate | cytosol | 3.6.1.7 | F882_RS0104720 | -
Pyrophosphate:acetate phosphotransferase | Acetate + Diphosphate => Acetyl phosphate + hydrogenphosphate | cytosol | - | F882_RS0103595 or WP_017784265.1 or WP_005306473.1 | -
D-lactate dehydrogenase | D-lactate + Ubiquinone-8 => Pyruvate + Ubiquinol-8 | cytosol | 1.1.2.4 | F882_RS0103860 | -
Dihydroxyacetone phosphotransferase | glycerone + Phosphoenolpyruvate => Dihydroxyacetone phosphate + Pyruvate | cytosol | 2.7.1.121 | F882_RS0115680 or F882_RS0115680 or F882_RS0115680 or F882_RS0115675 or F882_RS0115680 or F882_RS0115670 | -
Methylglyoxal Synthase | Dihydroxyacetone phosphate => methylglyoxal + hydrogenphosphate | cytosol | 4.2.3.3 | F882_RS0110850 or WP_017784992.1 | -
S lactate acetaldehyde lyase formate forming | L-lactate => Acetaldehyde + Formate | cytosol | - | F882_RS0100295 | -
Malic Enzyme (NADP) | L-malate + Nicotinamide adenine dinucleotide phosphate => Carbon dioxide + Nicotinamide adenine dinucleotide phosphate - reduced + Pyruvate | cytosol | 1.1.1.40 | F882_RS0104075 | -
phosphoenolpyruvate carboxylase | Carbon dioxide + Water + Phosphoenolpyruvate => proton + Oxaloacetate + hydrogenphosphate | cytosol | 4.1.1.31 | F882_RS0107695 or WP_017780408.1 | -

Genes: F882_RS0113300, F882_RS0100390, WP_026141764.1, F882_RS0120440, F882_RS0102480, F882_RS0109985, F882_RS0102035, WP_017786167.1, WP_005306810.1, WP_017784042.1, F882_RS0119505, WP_005304335.1, F882_RS0104845, WP_017785893.1, F882_RS0105950, WP_010633199.1, F882_RS0111555, F882_RS0104720, F882_RS0115555, F882_RS0115550, WP_026141710.1, WP_017786089.1, WP_017783856.1, WP_017784855.1, F882_RS0100375, F882_RS0121225, WP_026141773.1, F882_RS0115680, F882_RS0115675, F882_RS0115670, F882_RS0103860, WP_017783890.1, F882_RS0100690, F882_RS0100295, F882_RS0109610, WP_017764205.1, F882_RS0104075, F882_RS0110850, WP_017784992.1, F882_RS0115490, F882_RS0101375, F882_RS0111815, F882_RS0106285, F882_RS0101380, F882_RS0100320, F882_RS0111610, F882_RS0107695, WP_017780408.1, F882_RS0103595, WP_017784265.1, WP_005306473.1, F882_RS0104840, WP_017763828.1